Cardiolipin Biosynthesis CL(i-13:0/17:0/i-17:0/i-18:0) (SMP0690536)

Organism: Rattus norvegicus
Category: Metabolite Pathway / Metabolic
Propagated by homology from SMP0237318

Description
Cardiolipin (CL) is an important component of the inner mitochondrial membrane where it constitutes about 20% of the total lipid composition. It is essential for the optimal function of numerous enzymes that are involved in mitochondrial energy metabolism (Wikipedia). Cardiolipin biosynthesis occurs mainly in the mitochondria, but there also exists an alternative synthesis route for CDP-diacylglycerol that takes place in the endoplasmic reticulum. This second route may supplement this pathway. All membrane-localized enzymes are coloured dark green in the image. First, dihydroxyacetone phosphate (or glycerone phosphate) from glycolysis is used by the cytosolic enzyme glycerol-3-phosphate dehydrogenase [NAD(+)] to synthesize sn-glycerol 3-phosphate. Second, the mitochondrial outer membrane enzyme glycerol-3-phosphate acyltransferase esterifies an acyl-group to the sn-1 position of sn-glycerol 3-phosphate to form 1-acyl-sn-glycerol 3-phosphate (lysophosphatidic acid or LPA). Third, the enzyme 1-acyl-sn-glycerol-3-phosphate acyltransferase converts LPA into phosphatidic acid (PA or 1,2-diacyl-sn-glycerol 3-phosphate) by esterifying an acyl-group to the sn-2 position of the glycerol backbone. PA is then transferred to the inner mitochondrial membrane to continue cardiolipin synthesis. Fourth, magnesium-dependent phosphatidate cytidylyltransferase catalyzes the conversion of PA into CDP-diacylglycerol. Fifth, CDP-diacylglycerol--glycerol-3-phosphate 3-phosphatidyltransferase synthesizes phosphatidylglycerophosphate (PGP). Sixth, phosphatidylglycerophosphatase and protein-tyrosine phosphatase dephosphorylates PGP to form phosphatidylglycerol (PG). Last, cardiolipin synthase catalyzes the synthesis of cardiolipin by transferring a phosphatidyl group from a second CDP-diacylglycerol to PG. It requires a divalent metal cation cofactor.

References
PMID 15057822, PMID 22673903, PMID 15489334, PMID 15632090